Cardiolipin Biosynthesis CL(i-12:0/i-12:0/14:0/17:0) (SMP0375838)

Organism: Homo sapiens
Category: Metabolite Pathway / Metabolic

Description
Cardiolipin (CL) is an important component of the inner mitochondrial membrane where it constitutes about 20% of the total lipid composition. It is essential for the optimal function of numerous enzymes that are involved in mitochondrial energy metabolism (Wikipedia). Cardiolipin biosynthesis occurs mainly in the mitochondria, but there also exists an alternative synthesis route for CDP-diacylglycerol that takes place in the endoplasmic reticulum. This second route may supplement this pathway. All membrane-localized enzymes are coloured dark green in the image. First, dihydroxyacetone phosphate (or glycerone phosphate) from glycolysis is used by the cytosolic enzyme glycerol-3-phosphate dehydrogenase [NAD(+)] to synthesize sn-glycerol 3-phosphate. Second, the mitochondrial outer membrane enzyme glycerol-3-phosphate acyltransferase esterifies an acyl-group to the sn-1 position of sn-glycerol 3-phosphate to form 1-acyl-sn-glycerol 3-phosphate (lysophosphatidic acid or LPA). Third, the enzyme 1-acyl-sn-glycerol-3-phosphate acyltransferase converts LPA into phosphatidic acid (PA or 1,2-diacyl-sn-glycerol 3-phosphate) by esterifying an acyl-group to the sn-2 position of the glycerol backbone. PA is then transferred to the inner mitochondrial membrane to continue cardiolipin synthesis. Fourth, magnesium-dependent phosphatidate cytidylyltransferase catalyzes the conversion of PA into CDP-diacylglycerol. Fifth, CDP-diacylglycerol--glycerol-3-phosphate 3-phosphatidyltransferase synthesizes phosphatidylglycerophosphate (PGP). Sixth, phosphatidylglycerophosphatase and protein-tyrosine phosphatase dephosphorylates PGP to form phosphatidylglycerol (PG). Last, cardiolipin synthase catalyzes the synthesis of cardiolipin by transferring a phosphatidyl group from a second CDP-diacylglycerol to PG. It requires a divalent metal cation cofactor.

Proteins
Glycerol-3-phosphate dehydrogenase [NAD(+)], cytoplasmic (GPD1, P21695); 1-Acyl-sn-glycerol-3-phosphate acyltransferase epsilon (AGPAT5, Q9NUQ2); Phosphatidate cytidylyltransferase 2 (CDS2, O95674); CDP-diacylglycerol--glycerol-3-phosphate 3-phosphatidyltransferase, mitochondrial (PGS1, Q32NB8); Phosphatidylglycerophosphatase and protein-tyrosine phosphatase 1 (PTPMT1, Q8WUK0); Cardiolipin synthase (CRLS1, Q9UJA2); Glycerol-3-phosphate acyltransferase

Genes in the diagram
GPAM

Metabolites
CDP-DG(i-12:0/i-12:0); Coenzyme A; Cytidine monophosphate; Cytidine triphosphate; Dihydroxyacetone phosphate; Glycerol 3-phosphate; Hydrogen Ion; Isododecanoyl-CoA; LysoPA(i-12:0/0:0); NAD; NADH; PA(i-12:0/i-12:0); PG(16:0/16:0); PGP(i-12:0/i-12:0); Phosphate; Pyrophosphate; Water

Reactions among these elements
1. Dihydroxyacetone phosphate + NADH => Glycerol 3-phosphate + NAD; enzyme: Glycerol-3-phosphate dehydrogenase [NAD(+)], cytoplasmic (GPD1)
2. Isododecanoyl-CoA + Glycerol 3-phosphate => Coenzyme A + LysoPA(i-12:0/0:0); enzyme: Glycerol-3-phosphate acyltransferase (GPAM)
3. LysoPA(i-12:0/0:0) + Isododecanoyl-CoA => PA(i-12:0/i-12:0) + Coenzyme A; enzyme: 1-Acyl-sn-glycerol-3-phosphate acyltransferase epsilon (AGPAT5)
4. Cytidine triphosphate + PA(i-12:0/i-12:0) => Pyrophosphate + CDP-DG(i-12:0/i-12:0); enzyme: Phosphatidate cytidylyltransferase 2 (CDS2)
5. CDP-DG(i-12:0/i-12:0) + Glycerol 3-phosphate => PGP(i-12:0/i-12:0) + Cytidine monophosphate; enzyme: CDP-diacylglycerol--glycerol-3-phosphate 3-phosphatidyltransferase, mitochondrial (PGS1)

References
PMID 16678169, PMID 21173190, PMID 22409430, PMID 18238778, PMID 24549054, PMID 7772607, PMID 14702039, PMID 17974005